One subsystem of AGORA2 Acinetobacter baumannii OIFC109, a genome-scale metabolic model of Acinetobacter baumannii OIFC109, version 2.01: 8 reactions and 12 genes.

1. Adenosine phosphosulfate reductase (Menaquinol), EC 1.8.4.8
   Menaquinol 8 + Phosphoadenosine phosphosulfate => 2 H+ + Menaquinone 8 + adenosine 3,5-bismonophosphate(4-) + Sulfite  (cytosol)
   Genes: 903892.3.1110_12.peg

2. AMP,sulfite:(FAD) oxidoreductase, EC 1.8.99.2
   AMP + FAD + 2 H+ + Sulfite <=> 5-adenylyl sulfate(2-) + FADH2  (cytosol)
   Genes: ACIN5109_RS17930 and ACIN5109_RS17935

3. sulfite reductase (NADPH2), EC 1.8.1.2
   5 H+ + 3 NADPH + Sulfite => 3 H2O + Hydrogen sulfide + 3 NADP+  (cytosol)
   Genes: 903892.3.1183_14.peg

4. Sulfate adenyltransferase, EC 2.7.7.4
   ATP + GTP + H2O + sulfate => 5-adenylyl sulfate(2-) + GDP + phosphate + Diphosphate  (cytosol)
   Genes: ACIN5109_RS22975 and ACIN5109_RS22970

5. Taurine dioxygenase, EC 1.14.11.17
   2-Oxoglutarate + O2 + Taurine => Aminoacetaldehyde + CO2 + H+ + Sulfite + Succinate  (cytosol)
   Genes: ACIN5109_RS05370

6. FMN-dependent monooxygenase taurine
   Reduced FMN + O2 + Taurine => Aminoacetaldehyde + FMN + H2O + H+ + Sulfite  (cytosol)
   Genes: ACIN5109_RS14970

7. AMP,sulfite:thioredoxin-disulfide oxidoreductase(adenosine-5-phosphosulfate-forming), EC 1.8.4.10
   H2O + Phosphoadenosine phosphosulfate + Reduced thioredoxin => AMP + 2 H+ + phosphate + Sulfite + Oxidized thioredoxin  (cytosol)
   Genes: ACIN5109_RS10225 and ACIN5109_RS10225

8. Thioredoxin reductase (EC 1.8.1.9)
   H+ + NADPH + Oxidized thioredoxin <=> NADP+ + Reduced thioredoxin  (cytosol)
   Genes: ACIN5109_RS07300 or ACIN5109_RS22280 or ACIN5109_RS20990

Genes: ACIN5109_RS17930, ACIN5109_RS17935, 903892.3.1110_12.peg, ACIN5109_RS10225, ACIN5109_RS22975, ACIN5109_RS22970, 903892.3.1183_14.peg, ACIN5109_RS05370, ACIN5109_RS14970, ACIN5109_RS07300, ACIN5109_RS22280, ACIN5109_RS20990

Subsystem: Sulfur metabolism